Pathway: Carbon metabolism - Roseateles sp. DAIF2
KEGG pathway kia01200
Organism: Roseateles sp. DAIF2 (Prokaryotes > Bacteria > Betaproteobacteria > Roseateles)
Genes are placed on KEGG's reference pathway by orthology. The organism may not use every step.
Class: Pathway map

Carbon metabolism is the most basic aspect of life. This map presents an overall view of central carbon metabolism, where the number of carbons is shown for each compound denoted by a circle, excluding a cofactor (CoA, CoM, THF, or THMPT) that is replaced by an asterisk. The map contains carbon utilization pathways of glycolysis (map00010), pentose phosphate pathway (map00030), and citrate cycle (map00020), and six known carbon fixation pathways (map00710 and map00720) as well as some pathways of methane metabolism (map00680). The six carbon fixation pathways are: (1) reductive pentose phosphate cycle (Calvin cycle) in plants and cyanobacteria that perform oxygenic photosynthesis, (2) reductive citrate cycle in photosynthetic green sulfur bacteria and some chemolithoautotrophs, (3) 3-hydroxypropionate bi-cycle in photosynthetic green nonsulfur bacteria, two variants of 4-hydroxybutyrate pathways in Crenarchaeota called (4) hydroxypropionate-hydroxybutyrate cycle and (5) dicarboxylate-hydroxybutyrate cycle, and (6) reductive acetyl-CoA pathway in methanogenic bacteria.

Glycolysis (Embden-Meyerhof pathway), glucose => pyruvate (module M00001, complete in this genome):
(1) alpha-D-Glucose => alpha-D-Glucose 6-phosphate. ATP + alpha-D-Glucose <=> ADP + alpha-D-Glucose 6-phosphate (R01786, EC 2.7.1.2). Catalysed by glucokinase: glk (G8A07_17755).
(2) alpha-D-Glucose 6-phosphate <=> D-Fructose 6-phosphate (R13199, EC 5.3.1.9). Catalysed by glucose-6-phosphate isomerase: pgi (G8A07_06170).
(3) D-Fructose 6-phosphate => D-Fructose 1,6-bisphosphate. ATP + D-Fructose 6-phosphate <=> ADP + D-Fructose 1,6-bisphosphate (R00756, EC 2.7.1.11). Catalysed by 6-phosphofructokinase 1: G8A07_11490; ATP-dependent phosphofructokinase / diphosphate-dependent phosphofructokinase: G8A07_23670.
(4) D-Fructose 1,6-bisphosphate <=> Glycerone phosphate + D-Glyceraldehyde 3-phosphate (R01068, EC 4.1.2.13). Catalysed by fructose-bisphosphate aldolase, class II: G8A07_04695.
(5) Glycerone phosphate <=> D-Glyceraldehyde 3-phosphate. D-Glyceraldehyde 3-phosphate <=> Glycerone phosphate (R01015, EC 5.3.1.1). Catalysed by triosephosphate isomerase (TIM): G8A07_16055.
(6) D-Glyceraldehyde 3-phosphate <=> 3-Phospho-D-glyceroyl phosphate. D-Glyceraldehyde 3-phosphate + Orthophosphate + NAD+ <=> 3-Phospho-D-glyceroyl phosphate + NADH + H+ (R01061, EC 1.2.1.12). Catalysed by glyceraldehyde 3-phosphate dehydrogenase (phosphorylating): gap (G8A07_25415).
(7) 3-Phospho-D-glyceroyl phosphate <=> 3-Phospho-D-glycerate. ATP + 3-Phospho-D-glycerate <=> ADP + 3-Phospho-D-glyceroyl phosphate (R01512, EC 2.7.2.3). Catalysed by phosphoglycerate kinase: G8A07_04670.
(8) 3-Phospho-D-glycerate <=> 2-Phospho-D-glycerate. 2-Phospho-D-glycerate <=> 3-Phospho-D-glycerate (R01518, EC 5.4.2.11). Catalysed by 2,3-bisphosphoglycerate-dependent phosphoglycerate mutase: gpmA (G8A07_06765); 2,3-bisphosphoglycerate-dependent phosphoglycerate mutase: G8A07_01665, G8A07_02150, G8A07_24885.
(9) 2-Phospho-D-glycerate <=> Phosphoenolpyruvate. 2-Phospho-D-glycerate <=> Phosphoenolpyruvate + H2O (R00658, EC 4.2.1.11). Catalysed by enolase 1/2/3: eno (G8A07_16285).
(10) Phosphoenolpyruvate => Pyruvate. ATP + Pyruvate <=> ADP + Phosphoenolpyruvate (R00200, EC 2.7.1.40). Catalysed by pyruvate kinase: pyk (G8A07_04680).

Citrate cycle (TCA cycle, Krebs cycle) (module M00009, complete in this genome):
(1) Acetyl-CoA + Oxaloacetate <=> Citrate. Citrate + CoA <=> Acetyl-CoA + H2O + Oxaloacetate (R00351, EC 2.3.3.1, 2.3.3.5). Catalysed by citrate synthase: gltA (G8A07_12915); 2-methylcitrate synthase: prpC (G8A07_20280).
(2) Citrate => Isocitrate. Citrate <=> cis-Aconitate + H2O (R01325, EC 4.2.1.3). Catalysed by aconitate hydratase: acnA (G8A07_11060); aconitate hydratase 2 / 2-methylisocitrate dehydratase: acnB (G8A07_12855). Then: Isocitrate <=> cis-Aconitate + H2O (R01900, EC 4.2.1.3). Catalysed by aconitate hydratase: acnA; aconitate hydratase 2 / 2-methylisocitrate dehydratase: acnB. Alternatively: Citrate <=> Isocitrate (R01324, EC 4.2.1.3). Catalysed by aconitate hydratase: acnA; aconitate hydratase 2 / 2-methylisocitrate dehydratase: acnB.
(3) Isocitrate => 2-Oxoglutarate. Isocitrate + NADP+ <=> Oxalosuccinate + NADPH + H+ (R01899, EC 1.1.1.42). Catalysed by isocitrate dehydrogenase: G8A07_10240, icd (G8A07_10460). Then: Oxalosuccinate <=> 2-Oxoglutarate + CO2 (R00268, EC 1.1.1.42). Catalysed by isocitrate dehydrogenase: G8A07_10240, icd. Alternatively: Isocitrate + NADP+ <=> 2-Oxoglutarate + CO2 + NADPH + H+ (R00267, EC 1.1.1.42). Catalysed by isocitrate dehydrogenase: G8A07_10240, icd.
(4) 2-Oxoglutarate + Enzyme N6-(lipoyl)lysine => [Dihydrolipoyllysine-residue succinyltransferase] S-succinyldihydrolipoyllysine. 2-Oxoglutarate + Thiamin diphosphate <=> 3-Carboxy-1-hydroxypropyl-ThPP + CO2 (R00621, EC 1.2.4.2). Catalysed by 2-oxoglutarate dehydrogenase E1 component: G8A07_11210, G8A07_19705. Then: 3-Carboxy-1-hydroxypropyl-ThPP + Enzyme N6-(lipoyl)lysine <=> [Dihydrolipoyllysine-residue succinyltransferase] S-succinyldihydrolipoyllysine + Thiamin diphosphate (R03316, EC 1.2.4.2). Catalysed by 2-oxoglutarate dehydrogenase E1 component: G8A07_11210, G8A07_19705. Alternatively: 2-Oxoglutarate + Enzyme N6-(lipoyl)lysine <=> [Dihydrolipoyllysine-residue succinyltransferase] S-succinyldihydrolipoyllysine + CO2 (R01700, EC 1.2.4.2). Catalysed by 2-oxoglutarate dehydrogenase E1 component: G8A07_11210, G8A07_19705.
(5) [Dihydrolipoyllysine-residue succinyltransferase] S-succinyldihydrolipoyllysine => Succinyl-CoA + Enzyme N6-(dihydrolipoyl)lysine. Succinyl-CoA + Enzyme N6-(dihydrolipoyl)lysine <=> CoA + [Dihydrolipoyllysine-residue succinyltransferase] S-succinyldihydrolipoyllysine (R02570, EC 2.3.1.61). Catalysed by 2-oxoglutarate dehydrogenase E2 component (dihydrolipoamide succinyltransferase): odhB (G8A07_19700).
(6) Enzyme N6-(dihydrolipoyl)lysine => Enzyme N6-(lipoyl)lysine. Enzyme N6-(dihydrolipoyl)lysine + NAD+ <=> Enzyme N6-(lipoyl)lysine + NADH + H+ (R07618, EC 1.8.1.4). Catalysed by dihydrolipoyl dehydrogenase: G8A07_03160, lpdA (G8A07_07835), lpdA (G8A07_19695).
  Alternative to steps 4-5: 2-Oxoglutarate <=> Succinyl-CoA. 2 Reduced ferredoxin + Succinyl-CoA + CO2 + 2 H+ <=> 2 Oxidized ferredoxin + 2-Oxoglutarate + CoA (R01197, EC 1.2.7.11, 1.2.7.3). Catalysed by 2-oxoglutarate/2-oxoacid ferredoxin oxidoreductase subunit alpha: G8A07_00230; 2-oxoglutarate/2-oxoacid ferredoxin oxidoreductase subunit beta: G8A07_00225.
(7) Succinyl-CoA <=> Succinate. ATP + Succinate + CoA <=> ADP + Orthophosphate + Succinyl-CoA (R00405, EC 6.2.1.5). Catalysed by succinyl-CoA synthetase alpha subunit: sucD (G8A07_26265); succinyl-CoA synthetase beta subunit: sucC (G8A07_26270). Alternatively: Succinyl-CoA + Acetate <=> Acetyl-CoA + Succinate (R10343, EC 2.8.3.18). Catalysed by succinyl-CoA:acetate CoA-transferase: G8A07_09945.
(8) Succinate <=> Fumarate. Quinone + Succinate <=> Hydroquinone + Fumarate (R02164, EC 1.3.5.1). Catalysed by succinate dehydrogenase flavoprotein subunit: G8A07_12900; succinate dehydrogenase iron-sulfur subunit: G8A07_12905; succinate dehydrogenase cytochrome b subunit: sdhC (G8A07_12890); succinate dehydrogenase membrane anchor subunit: sdhD (G8A07_12895).
(9) Fumarate <=> (S)-Malate. (S)-Malate <=> Fumarate + H2O (R01082, EC 4.2.1.2). Catalysed by fumarate hydratase, class I: G8A07_10820; fumarate hydratase, class II: G8A07_05430.
(10) (S)-Malate <=> Oxaloacetate. (S)-Malate + NAD+ <=> Oxaloacetate + NADH + H+ (R00342, EC 1.1.1.37). Catalysed by malate dehydrogenase: G8A07_12880.

Methylcitrate cycle (module M00982, complete in this genome):
(1) Oxaloacetate + Propanoyl-CoA <=> 2-Methylcitrate. 2-Methylcitrate + CoA <=> Propanoyl-CoA + Oxaloacetate + H2O (R00931, EC 2.3.3.5). Catalysed by 2-methylcitrate synthase: prpC.
(2) 2-Methylcitrate => 2-Methyl-trans-aconitate. 2-Methylcitrate <=> 2-Methyl-trans-aconitate + H2O (R11263, EC 4.2.1.117). Catalysed by 2-methylcitrate dehydratase (2-methyl-trans-aconitate forming): acnD (G8A07_20275).
(3) 2-Methyl-trans-aconitate <=> (Z)-But-2-ene-1,2,3-tricarboxylate (R11264, EC 5.3.3.-). Catalysed by 2-methylaconitate isomerase: prpF (G8A07_20270).
(4) (Z)-But-2-ene-1,2,3-tricarboxylate <=> (2S,3R)-3-Hydroxybutane-1,2,3-tricarboxylate. (2S,3R)-3-Hydroxybutane-1,2,3-tricarboxylate <=> (Z)-But-2-ene-1,2,3-tricarboxylate + H2O (R04425, EC 4.2.1.99). Catalysed by aconitate hydratase 2 / 2-methylisocitrate dehydratase: acnB; aconitate hydratase A / 2-methylisocitrate dehydratase: acnA.
(5) (2S,3R)-3-Hydroxybutane-1,2,3-tricarboxylate <=> Succinate. (2S,3R)-3-Hydroxybutane-1,2,3-tricarboxylate <=> Pyruvate + Succinate (R00409, EC 4.1.3.30). Catalysed by isocitrate/methylisocitrate lyase: aceA (G8A07_14115).
(6) Succinate <=> Fumarate. Reaction R02164 (G8A07_12900, G8A07_12905, sdhC, sdhD), as in step 8 of module M00009.
(7) Fumarate <=> (S)-Malate. Reaction R01082 (G8A07_10820, G8A07_05430), as in step 9 of module M00009.
(8) (S)-Malate <=> Oxaloacetate. Reaction R00342 (G8A07_12880), as in step 10 of module M00009.

Pentose phosphate pathway, non-oxidative phase, fructose-6P => ribose-5P (module M00007, complete in this genome):
(1) D-Fructose 6-phosphate + D-Glyceraldehyde 3-phosphate <=> D-Erythrose 4-phosphate + D-Xylulose 5-phosphate (R01067, EC 2.2.1.1). Catalysed by transketolase: G8A07_07205, G8A07_07210, tkt (G8A07_25420).
(2) D-Erythrose 4-phosphate + D-Fructose 6-phosphate <=> Sedoheptulose 7-phosphate + D-Glyceraldehyde 3-phosphate. Sedoheptulose 7-phosphate + D-Glyceraldehyde 3-phosphate <=> D-Erythrose 4-phosphate + D-Fructose 6-phosphate (R08575, EC 2.2.1.2). Catalysed by transaldolase: tal (G8A07_06165).
(3) Sedoheptulose 7-phosphate + D-Glyceraldehyde 3-phosphate <=> D-Ribose 5-phosphate + D-Xylulose 5-phosphate (R01641, EC 2.2.1.1). Catalysed by transketolase: G8A07_07205, G8A07_07210, tkt.
(4) D-Xylulose 5-phosphate <=> D-Ribulose 5-phosphate. D-Ribulose 5-phosphate <=> D-Xylulose 5-phosphate (R01529, EC 5.1.3.1). Catalysed by ribulose-phosphate 3-epimerase: rpe (G8A07_03630).
(5) D-Ribulose 5-phosphate <=> D-Ribose 5-phosphate. D-Ribose 5-phosphate <=> D-Ribulose 5-phosphate (R01056, EC 5.3.1.6). Catalysed by ribose 5-phosphate isomerase A: rpiA (G8A07_16745).

Glyoxylate cycle (module M00012, complete in this genome):
(1) Acetyl-CoA + Oxaloacetate <=> Citrate. Reaction R00351 (gltA, prpC), as in step 1 of module M00009.
(2) Citrate => cis-Aconitate. Reaction R01325 (acnA, acnB), as in step 2 of module M00009.
(3) cis-Aconitate => Isocitrate. Reaction R01900 (acnA, acnB), as in step 2 of module M00009.
(4) Isocitrate => Glyoxylate. Isocitrate <=> Succinate + Glyoxylate (R00479, EC 4.1.3.1). Catalysed by isocitrate/methylisocitrate lyase: aceA.
(5) Acetyl-CoA + Glyoxylate <=> (S)-Malate. (S)-Malate + CoA <=> Acetyl-CoA + H2O + Glyoxylate (R00472, EC 2.3.3.9). Catalysed by malate synthase: G8A07_25830.
(6) (S)-Malate <=> Oxaloacetate. Reaction R00342 (G8A07_12880), as in step 10 of module M00009.

Glycine cleavage system (module M00621, complete in this genome):
(1) Glycine + Lipoylprotein <=> [Protein]-S8-aminomethyldihydrolipoyllysine + CO2 (R03425, EC 1.4.4.2). Catalysed by glycine cleavage system P protein (glycine dehydrogenase): gcvP (G8A07_15820).
(2) [Protein]-S8-aminomethyldihydrolipoyllysine + Tetrahydrofolate <=> Dihydrolipoylprotein + 5,10-Methylenetetrahydrofolate + Ammonia (R04125, EC 2.1.2.10). Catalysed by glycine cleavage system T protein (aminomethyltransferase): gcvT (G8A07_15810).
(3) Dihydrolipoylprotein => Lipoylprotein. Dihydrolipoylprotein + NAD+ <=> Lipoylprotein + NADH + H+ (R03815, EC 1.8.1.4). Catalysed by dihydrolipoyl dehydrogenase: G8A07_03160, lpdA.
(4) From the substrate of step 2: Glycine + Tetrahydrofolate => Ammonia + 5,10-Methylenetetrahydrofolate. Glycine + Tetrahydrofolate + NAD+ <=> 5,10-Methylenetetrahydrofolate + Ammonia + CO2 + NADH + H+ (R01221, EC 1.4.1.27). Catalysed by glycine cleavage system P protein (glycine dehydrogenase): gcvP; dihydrolipoyl dehydrogenase: G8A07_03160, lpdA; glycine cleavage system T protein (aminomethyltransferase): gcvT; glycine cleavage system H protein: gcvH (G8A07_15815).

Propanoyl-CoA metabolism, propanoyl-CoA => succinyl-CoA (module M00741, complete in this genome):
(1) Propanoyl-CoA => (S)-Methylmalonyl-CoA. ATP + Propanoyl-CoA + HCO3- <=> ADP + Orthophosphate + (S)-Methylmalonyl-CoA (R01859, EC 6.4.1.3). Catalysed by propionyl-CoA carboxylase alpha subunit: G8A07_13145; propionyl-CoA carboxylase beta subunit: G8A07_13135; acetyl-CoA/propionyl-CoA/long-chain acyl-CoA carboxylase, biotin carboxylase, biotin carboxyl carrier protein: G8A07_13790.
(2) (S)-Methylmalonyl-CoA => (R)-Methylmalonyl-CoA. (R)-Methylmalonyl-CoA <=> (S)-Methylmalonyl-CoA (R02765, EC 5.1.99.1). Catalysed by methylmalonyl-CoA/ethylmalonyl-CoA epimerase: G8A07_15035.
(3) (R)-Methylmalonyl-CoA <=> Succinyl-CoA (R00833, EC 5.4.99.2). Catalysed by methylmalonyl-CoA mutase: scpA (G8A07_13120).

Cysteine biosynthesis, serine => cysteine (module M00021, complete in this genome):
(1) L-Serine => O-Acetyl-L-serine. L-Serine + Acetyl-CoA <=> O-Acetyl-L-serine + CoA (R00586, EC 2.3.1.30). Catalysed by serine O-acetyltransferase: G8A07_13830, cysE (G8A07_16245).
(2) O-Acetyl-L-serine + Hydrogen sulfide => L-Cysteine. O-Acetyl-L-serine + Hydrogen sulfide <=> L-Cysteine + Acetate (R00897, EC 2.5.1.47). Catalysed by cysteine synthase: cysK (G8A07_22120).

Reductive pentose phosphate cycle (Calvin cycle) (module M00165, partly present):
(1) CO2 + D-Ribulose 1,5-bisphosphate => 3-Phospho-D-glycerate. Reaction R00024. No gene is listed for this step.
(2) 3-Phospho-D-glycerate <=> 3-Phospho-D-glyceroyl phosphate. Reaction R01512 (G8A07_04670), as in step 7 of module M00001.
(3) 3-Phospho-D-glyceroyl phosphate <=> D-Glyceraldehyde 3-phosphate. Reaction R01061 (gap), as in step 6 of module M00001.
(4) D-Glyceraldehyde 3-phosphate <=> Glycerone phosphate. Reaction R01015 (G8A07_16055), as in step 5 of module M00001.
(5) D-Glyceraldehyde 3-phosphate + Glycerone phosphate <=> D-Fructose 1,6-bisphosphate. Reaction R01068 (G8A07_04695), as in step 4 of module M00001.
(6) D-Fructose 1,6-bisphosphate => D-Fructose 6-phosphate. D-Fructose 1,6-bisphosphate + H2O <=> D-Fructose 6-phosphate + Orthophosphate (R00762, EC 3.1.3.11). Catalysed by fructose-1,6-bisphosphatase I: G8A07_08285.
(7) D-Fructose 6-phosphate + D-Glyceraldehyde 3-phosphate <=> D-Erythrose 4-phosphate + D-Xylulose 5-phosphate. Reaction R01067 (G8A07_07205, G8A07_07210, tkt), as in step 1 of module M00007.
(8) D-Erythrose 4-phosphate + Glycerone phosphate => Sedoheptulose 1,7-bisphosphate. Sedoheptulose 1,7-bisphosphate <=> Glycerone phosphate + D-Erythrose 4-phosphate (R01829, EC 4.1.2.13). Catalysed by fructose-bisphosphate aldolase, class II: G8A07_04695.
(9) From the product of step 7: D-Erythrose 4-phosphate + D-Fructose 6-phosphate <=> Sedoheptulose 7-phosphate + D-Glyceraldehyde 3-phosphate. Reaction R08575 (tal), as in step 2 of module M00007.
(10) From the product of step 8: Sedoheptulose 1,7-bisphosphate => Sedoheptulose 7-phosphate. Reaction R01845. No gene is listed for this step.
(11) Sedoheptulose 7-phosphate + D-Glyceraldehyde 3-phosphate <=> D-Ribose 5-phosphate + D-Xylulose 5-phosphate. Reaction R01641 (G8A07_07205, G8A07_07210, tkt), as in step 3 of module M00007.
(12) D-Ribose 5-phosphate <=> D-Ribulose 5-phosphate. Reaction R01056 (rpiA), as in step 5 of module M00007.
(13) From the product of step 11: D-Xylulose 5-phosphate <=> D-Ribulose 5-phosphate. Reaction R01529 (rpe), as in step 4 of module M00007.
(14) D-Ribulose 5-phosphate => D-Ribulose 1,5-bisphosphate. Reaction R01523. No gene is listed for this step.

Pentose phosphate pathway (Pentose phosphate cycle) (module M00004, partly present):
(1) beta-D-Glucose 6-phosphate => D-Glucono-1,5-lactone 6-phosphate. beta-D-Glucose 6-phosphate + NADP+ <=> D-Glucono-1,5-lactone 6-phosphate + NADPH + H+ (R02736, EC 1.1.1.363, 1.1.1.49). Catalysed by glucose-6-phosphate 1-dehydrogenase: zwf (G8A07_06160). Alternatively: beta-D-Glucose 6-phosphate + NAD+ <=> D-Glucono-1,5-lactone 6-phosphate + NADH + H+ (R10907, EC 1.1.1.363). Catalysed by glucose-6-phosphate 1-dehydrogenase: zwf.
(2) D-Glucono-1,5-lactone 6-phosphate => 6-Phospho-D-gluconate. Reaction R02035. No gene is listed for this step.
(3) 6-Phospho-D-gluconate => D-Ribulose 5-phosphate. 6-Phospho-D-gluconate + NADP+ <=> D-Ribulose 5-phosphate + CO2 + NADPH + H+ (R01528, EC 1.1.1.44). Catalysed by 6-phosphogluconate dehydrogenase: gnd (G8A07_05875). Alternatively: 6-Phospho-D-gluconate + NAD+ <=> D-Ribulose 5-phosphate + CO2 + NADH + H+ (R10221, EC 1.1.1.343). Catalysed by 6-phosphogluconate dehydrogenase: gnd.
(4) D-Ribulose 5-phosphate <=> D-Xylulose 5-phosphate. Reaction R01529 (rpe), as in step 4 of module M00007.
(5) From the product of step 3: D-Ribulose 5-phosphate <=> D-Ribose 5-phosphate. Reaction R01056 (rpiA), as in step 5 of module M00007.
(6) D-Ribose 5-phosphate + D-Xylulose 5-phosphate <=> Sedoheptulose 7-phosphate + D-Glyceraldehyde 3-phosphate. Reaction R01641 (G8A07_07205, G8A07_07210, tkt), as in step 3 of module M00007.
(7) Sedoheptulose 7-phosphate + D-Glyceraldehyde 3-phosphate <=> D-Erythrose 4-phosphate + D-Fructose 6-phosphate. Reaction R08575 (tal), as in step 2 of module M00007.
(8) D-Erythrose 4-phosphate + D-Xylulose 5-phosphate <=> D-Fructose 6-phosphate + D-Glyceraldehyde 3-phosphate. Reaction R01067 (G8A07_07205, G8A07_07210, tkt), as in step 1 of module M00007.
(9) D-Fructose 6-phosphate <=> alpha-D-Glucose 6-phosphate. Reaction R13199 (pgi), as in step 2 of module M00001.
(10) alpha-D-Glucose 6-phosphate <=> beta-D-Glucose 6-phosphate (R02739, EC 5.3.1.9). Catalysed by glucose-6-phosphate isomerase: pgi.

Reductive citrate cycle (Arnon-Buchanan cycle) (module M00173, partly present):
(1) Acetyl-CoA <=> Pyruvate. 2 Reduced ferredoxin + Acetyl-CoA + CO2 + 2 H+ <=> 2 Oxidized ferredoxin + Pyruvate + CoA (R01196, EC 1.2.7.11). Catalysed by 2-oxoglutarate/2-oxoacid ferredoxin oxidoreductase subunit alpha: G8A07_00230; 2-oxoglutarate/2-oxoacid ferredoxin oxidoreductase subunit beta: G8A07_00225.
(2) Pyruvate => Phosphoenolpyruvate. ATP + Pyruvate + H2O <=> AMP + Phosphoenolpyruvate + Orthophosphate (R00199, EC 2.7.9.2). Catalysed by pyruvate, water dikinase: ppsA (G8A07_19435).
(3) Phosphoenolpyruvate => Oxaloacetate. Orthophosphate + Oxaloacetate <=> H2O + Phosphoenolpyruvate + CO2 (R00345, EC 4.1.1.31). Catalysed by phosphoenolpyruvate carboxylase: ppc (G8A07_18520).
(4) Oxaloacetate <=> (S)-Malate. Reaction R00342 (G8A07_12880), as in step 10 of module M00009.
(5) (S)-Malate <=> Fumarate. Reaction R01082 (G8A07_10820, G8A07_05430), as in step 9 of module M00009.
(6) Fumarate <=> Succinate. Reaction R02164 (G8A07_12900, G8A07_12905, sdhC, sdhD), as in step 8 of module M00009.
(7) Succinate <=> Succinyl-CoA. Reaction R00405 (sucD, sucC), as in step 7 of module M00009.
(8) Succinyl-CoA <=> 2-Oxoglutarate. Reaction R01197 (G8A07_00230, G8A07_00225), as in the alternative to steps 4-5 of module M00009.
(9) 2-Oxoglutarate <=> Isocitrate. Reaction R00267 (G8A07_10240, icd), as in step 3 of module M00009.
(10) Isocitrate => cis-Aconitate. Reaction R01900 (acnA, acnB), as in step 2 of module M00009.
(11) cis-Aconitate => Citrate. Reaction R01325 (acnA, acnB), as in step 2 of module M00009.
(12) Citrate => (3S)-Citryl-CoA. Reaction R01322. No gene is listed for this step.
(13) (3S)-Citryl-CoA => Oxaloacetate + Acetyl-CoA. Reaction R00354. No gene is listed for this step.

Formaldehyde assimilation, serine pathway (module M00346, partly present):
(1) Glycine => L-Serine. 5,10-Methylenetetrahydrofolate + Glycine + H2O <=> Tetrahydrofolate + L-Serine (R00945, EC 2.1.2.1). Catalysed by glycine hydroxymethyltransferase: G8A07_02920, G8A07_13600.
(2) L-Serine => Hydroxypyruvate. L-Serine + Glyoxylate <=> Hydroxypyruvate + Glycine (R00588, EC 2.6.1.45). Catalysed by alanine-glyoxylate transaminase / serine-glyoxylate transaminase / serine-pyruvate transaminase: G8A07_17725.
(3) Hydroxypyruvate => D-Glycerate. Reaction R01388. No gene is listed for this step.
(4) D-Glycerate => 2-Phospho-D-glycerate. D-Glycerate + ATP <=> 2-Phospho-D-glycerate + ADP (R08572, EC 2.7.1.165). Catalysed by glycerate 2-kinase: G8A07_07470.
(5) 2-Phospho-D-glycerate <=> Phosphoenolpyruvate. Reaction R00658 (eno), as in step 9 of module M00001.
(6) Phosphoenolpyruvate => Oxaloacetate. Reaction R00345 (ppc), as in step 3 of module M00173.
(7) Oxaloacetate <=> (S)-Malate. Reaction R00342 (G8A07_12880), as in step 10 of module M00009.
(8) (S)-Malate => L-Malyl-CoA. Reaction R01256. No gene is listed for this step.
(9) L-Malyl-CoA <=> Glyoxylate. Reaction R00473. No gene is listed for this step.
(10) Glyoxylate => Glycine. Reaction R00588 (G8A07_17725), as in step 2 of module M00346.

Semi-phosphorylative Entner-Doudoroff pathway, gluconate => glycerate-3P (module M00308, partly present):
(1) D-Gluconic acid => 2-Dehydro-3-deoxy-D-gluconate. Reaction R01538. No gene is listed for this step.
(2) 2-Dehydro-3-deoxy-D-gluconate => 2-Dehydro-3-deoxy-6-phospho-D-gluconate. ATP + 2-Dehydro-3-deoxy-D-gluconate <=> ADP + 2-Dehydro-3-deoxy-6-phospho-D-gluconate (R01541, EC 2.7.1.45). Catalysed by 2-dehydro-3-deoxygluconokinase: G8A07_09015.
(3) 2-Dehydro-3-deoxy-6-phospho-D-gluconate <=> D-Glyceraldehyde 3-phosphate + Pyruvate (R05605, EC 4.1.2.14). Catalysed by 2-dehydro-3-deoxyphosphogluconate aldolase / (4S)-4-hydroxy-2-oxoglutarate aldolase: G8A07_13695.
(4) D-Glyceraldehyde 3-phosphate <=> 3-Phospho-D-glyceroyl phosphate. Reaction R01061 (gap), as in step 6 of module M00001.
(5) 3-Phospho-D-glyceroyl phosphate <=> 3-Phospho-D-glycerate. Reaction R01512 (G8A07_04670), as in step 7 of module M00001.

Serine biosynthesis, glycerate-3P => serine (module M00020, partly present):
(1) 3-Phospho-D-glycerate => 3-Phosphonooxypyruvate. 3-Phospho-D-glycerate + NAD+ <=> 3-Phosphonooxypyruvate + NADH + H+ (R01513, EC 1.1.1.95). Catalysed by D-3-phosphoglycerate dehydrogenase / 2-oxoglutarate reductase: G8A07_11270, G8A07_13020.
(2) 3-Phosphonooxypyruvate => O-Phospho-L-serine. Reaction R04173. No gene is listed for this step.
(3) O-Phospho-L-serine => L-Serine. O-Phospho-L-serine + H2O <=> L-Serine + Orthophosphate (R00582, EC 3.1.3.3). Catalysed by phosphoserine phosphatase: serB (G8A07_18755).

Further reactions:
  Acetyl-CoA => Malonyl-CoA. ATP + Acetyl-CoA + HCO3- <=> ADP + Orthophosphate + Malonyl-CoA (R00742, EC 6.4.1.2). Catalysed by acetyl-CoA carboxylase, biotin carboxylase subunit: accC (G8A07_06400); acetyl-CoA carboxylase carboxyl transferase subunit alpha: G8A07_10535; acetyl-CoA carboxylase carboxyl transferase subunit beta: G8A07_13215; acetyl-CoA carboxylase biotin carboxyl carrier protein: G8A07_06405; acetyl-CoA/propionyl-CoA/long-chain acyl-CoA carboxylase, biotin carboxylase, biotin carboxyl carrier protein: G8A07_13790.
  3-Hydroxypropionyl-CoA => Propenoyl-CoA. 3-Hydroxypropionyl-CoA <=> Propenoyl-CoA + H2O (R03045, EC 4.2.1.17). Catalysed by 3-hydroxyacyl-CoA dehydrogenase / enoyl-CoA hydratase / 3-hydroxybutyryl-CoA epimerase: G8A07_05670.
  Crotonoyl-CoA <=> (S)-3-Hydroxybutanoyl-CoA. (S)-3-Hydroxybutanoyl-CoA <=> Crotonoyl-CoA + H2O (R03026, EC 4.2.1.17). Catalysed by 3-hydroxyacyl-CoA dehydrogenase / enoyl-CoA hydratase / 3-hydroxybutyryl-CoA epimerase: G8A07_05670.
  (S)-3-Hydroxybutanoyl-CoA <=> Acetoacetyl-CoA. (S)-3-Hydroxybutanoyl-CoA + NAD+ <=> Acetoacetyl-CoA + NADH + H+ (R01975, EC 1.1.1.35). Catalysed by 3-hydroxyacyl-CoA dehydrogenase / enoyl-CoA hydratase / 3-hydroxybutyryl-CoA epimerase: G8A07_05670; 3-hydroxyacyl-CoA dehydrogenase: G8A07_20110, G8A07_22250.
  Acetoacetyl-CoA <=> Acetyl-CoA. 2 Acetyl-CoA <=> CoA + Acetoacetyl-CoA (R00238, EC 2.3.1.9). Catalysed by acetyl-CoA C-acetyltransferase: G8A07_05375, G8A07_05675, G8A07_07935, G8A07_20100.
  Acetoacetyl-CoA <=> (R)-3-Hydroxybutanoyl-CoA. (R)-3-Hydroxybutanoyl-CoA + NADP+ <=> Acetoacetyl-CoA + NADPH + H+ (R01977, EC 1.1.1.36). Catalysed by acetoacetyl-CoA reductase: phbB (G8A07_07940).
  (2S)-Ethylmalonyl-CoA <=> (2R)-Ethylmalonyl-CoA (R09979, EC 5.1.99.1). Catalysed by methylmalonyl-CoA/ethylmalonyl-CoA epimerase: G8A07_15035.
  Glyoxylate + L-Glutamate => 2-Oxoglutarate + Glycine. Glycine + 2-Oxoglutarate <=> Glyoxylate + L-Glutamate (R00372, EC 2.6.1.44). Catalysed by alanine-glyoxylate transaminase / serine-glyoxylate transaminase / serine-pyruvate transaminase: G8A07_17725.
  Glyoxylate => Glycine. L-Alanine + Glyoxylate <=> Pyruvate + Glycine (R00369, EC 2.6.1.44). Catalysed by alanine-glyoxylate transaminase / serine-glyoxylate transaminase / serine-pyruvate transaminase: G8A07_17725.
  Acetate => Acetyl-CoA. ATP + Acetate + CoA <=> AMP + Diphosphate + Acetyl-CoA (R00235, EC 6.2.1.1). Catalysed by acetyl-CoA synthetase: G8A07_08415, acs (G8A07_10835).
  10-Formyltetrahydrofolate => 5,10-Methenyltetrahydrofolate. 5,10-Methenyltetrahydrofolate + H2O <=> 10-Formyltetrahydrofolate + H+ (R01655, EC 3.5.4.9). Catalysed by methylenetetrahydrofolate dehydrogenase (NADP+) / methenyltetrahydrofolate cyclohydrolase: folD (G8A07_07810).
  5,10-Methenyltetrahydrofolate => 5,10-Methylenetetrahydrofolate. 5,10-Methylenetetrahydrofolate + NADP+ <=> 5,10-Methenyltetrahydrofolate + NADPH (R01220, EC 1.5.1.5). Catalysed by methylenetetrahydrofolate dehydrogenase (NADP+) / methenyltetrahydrofolate cyclohydrolase: folD.
  5,10-Methylenetetrahydrofolate => 5-Methyltetrahydrofolate. 5-Methyltetrahydrofolate + NAD+ <=> 5,10-Methylenetetrahydrofolate + NADH + H+ (R07168, EC 1.5.1.54). Catalysed by methylenetetrahydrofolate reductase (NADH): metF (G8A07_04855).
  Propanoyl-CoA => Propenoyl-CoA. Electron-transferring flavoprotein + Propanoyl-CoA <=> Reduced electron-transferring flavoprotein + Propenoyl-CoA (R04432, EC 1.3.8.1). Catalysed by butyryl-CoA dehydrogenase: G8A07_05390.
  3-Oxopropanoate => Acetyl-CoA. 3-Oxopropanoate + CoA + NAD+ <=> Acetyl-CoA + CO2 + NADH + H+ (R00705, EC 1.2.1.18, 1.2.1.27). Catalysed by malonate-semialdehyde dehydrogenase (acetylating) / methylmalonate-semialdehyde dehydrogenase: G8A07_01380, G8A07_20210.
  3-Oxopropanoate => Acetyl-CoA. 3-Oxopropanoate + CoA + NADP+ <=> Acetyl-CoA + CO2 + NADPH + H+ (R00706, EC 1.2.1.18). Catalysed by malonate-semialdehyde dehydrogenase (acetylating) / methylmalonate-semialdehyde dehydrogenase: G8A07_01380, G8A07_20210.
  6-Phospho-D-gluconate => 2-Dehydro-3-deoxy-6-phospho-D-gluconate. 6-Phospho-D-gluconate <=> 2-Dehydro-3-deoxy-6-phospho-D-gluconate + H2O (R02036, EC 4.2.1.12). Catalysed by phosphogluconate dehydratase: G8A07_13690.
  (S)-Malate <=> Pyruvate + CO2. (S)-Malate + NADP+ <=> Pyruvate + CO2 + NADPH + H+ (R00216, EC 1.1.1.40). Catalysed by malate dehydrogenase (oxaloacetate-decarboxylating)(NADP+): G8A07_04675, G8A07_27140.
  D-Ribose 5-phosphate <=> 5-Phospho-alpha-D-ribose 1-diphosphate. ATP + D-Ribose 5-phosphate <=> AMP + 5-Phospho-alpha-D-ribose 1-diphosphate (R01049, EC 2.7.6.1). Catalysed by ribose-phosphate pyrophosphokinase: G8A07_22555.
  2-Oxoglutarate <=> L-Glutamate. L-Glutamate + NADP+ + H2O <=> 2-Oxoglutarate + Ammonia + NADPH + H+ (R00248, EC 1.4.1.3). Catalysed by glutamate dehydrogenase (NAD(P)+): G8A07_27565.
  Pyruvate => Acetyl-CoA. Pyruvate + CoA + NAD+ <=> Acetyl-CoA + CO2 + NADH + H+ (R00209, EC 1.2.1.104). Catalysed by pyruvate dehydrogenase E1 component: aceE (G8A07_07825); dihydrolipoyl dehydrogenase: G8A07_03160, lpdA; pyruvate dehydrogenase E2 component (dihydrolipoyllysine-residue acetyltransferase): aceF (G8A07_07830).
  Succinate semialdehyde <=> 4-Hydroxybutanoic acid. 4-Hydroxybutanoic acid + NAD+ <=> Succinate semialdehyde + NADH + H+ (R01644, EC 1.1.1.61). Catalysed by 4-hydroxybutyrate dehydrogenase: G8A07_14125.
  Butanoyl-CoA => Crotonoyl-CoA. Butanoyl-CoA + FAD <=> FADH2 + Crotonoyl-CoA (R01175, EC 1.3.8.1). Catalysed by butyryl-CoA dehydrogenase: G8A07_05390.
  (S)-3-Hydroxybutanoyl-CoA <=> Acetoacetyl-CoA. (S)-3-Hydroxybutanoyl-CoA + NADP+ <=> Acetoacetyl-CoA + NADPH + H+ (R01976, EC 1.1.1.157). Catalysed by 3-hydroxybutyryl-CoA dehydrogenase: G8A07_25005.
  2-Oxoglutarate => Succinyl-CoA. 2-Oxoglutarate + CoA + NAD+ <=> Succinyl-CoA + CO2 + NADH + H+ (R08549, EC 1.2.1.105). Catalysed by 2-oxoglutarate dehydrogenase E1 component: G8A07_11210, G8A07_19705; dihydrolipoyl dehydrogenase: G8A07_03160, lpdA; 2-oxoglutarate dehydrogenase E2 component (dihydrolipoamide succinyltransferase): odhB.
  alpha-D-Glucose 6-phosphate <=> beta-D-Fructose 6-phosphate (R02740, EC 5.3.1.9). Catalysed by glucose-6-phosphate isomerase: pgi.
  L-Serine => Ammonia + Pyruvate. L-Serine <=> Pyruvate + Ammonia (R00220, EC 4.3.1.17, 4.3.1.19). Catalysed by L-serine dehydratase: G8A07_15825; threonine dehydratase: ilvA (G8A07_05960), G8A07_15100; L-serine/L-threonine ammonia-lyase: G8A07_05360.
  Formate => CO2. Formate + NAD+ <=> H+ + CO2 + NADH (R00519, EC 1.17.1.9). Catalysed by formate dehydrogenase major subunit: fdnG (G8A07_18960); formate dehydrogenase iron-sulfur subunit: fdxH (G8A07_18955); formate dehydrogenase subunit gamma: G8A07_18950.
  D-Gluconic acid => 6-Phospho-D-gluconate. ATP + D-Gluconic acid <=> ADP + 6-Phospho-D-gluconate (R01737, EC 2.7.1.12). Catalysed by gluconokinase: G8A07_15860.
  Formaldehyde => Formate. S-Formylglutathione + H2O <=> Formate + Glutathione (R00527, EC 3.1.2.12). Catalysed by S-formylglutathione hydrolase: fghA (G8A07_02935).
  Formaldehyde => Formate. S-(Hydroxymethyl)glutathione + NAD+ <=> S-Formylglutathione + NADH + H+ (R06983, EC 1.1.1.284). Catalysed by S-(hydroxymethyl)glutathione dehydrogenase / alcohol dehydrogenase: G8A07_02930.

Modules complete in this genome:
  Cysteine biosynthesis, serine => cysteine (M00021)
  Citrate cycle, first carbon oxidation, oxaloacetate => 2-oxoglutarate (M00010)
  Citrate cycle, second carbon oxidation, 2-oxoglutarate => oxaloacetate (M00011)
  Glyoxylate cycle (M00012)
  Glycolysis, core module involving three-carbon compounds (M00002)
  PRPP biosynthesis, ribose-5P => PRPP (M00005)
  Glycolysis (Embden-Meyerhof pathway), glucose => pyruvate (M00001)
  Pentose phosphate pathway, non-oxidative phase, fructose-6P => ribose-5P (M00007)
  Citrate cycle (TCA cycle, Krebs cycle) (M00009)
  Propanoyl-CoA metabolism, propanoyl-CoA => succinyl-CoA (M00741)
  Glycine cleavage system (M00621)
  CAM (Crassulacean acid metabolism), dark (M00168)
  Pyruvate oxidation, pyruvate => acetyl-CoA (M00307)
  Methylcitrate cycle (M00982)
